One subsystem of AGORA2 Escherichia coli EC4422, a genome-scale metabolic model of Escherichia coli EC4422, version 2.01: 18 reactions and 25 genes.

1. 5-Hydroxy-L-Tryptophan Decarboxy-Lyase, EC 4.1.1.28
   5-hydroxy-L-tryptophan + H+ → CO2 + Serotonin  (cytosol)
   Genes: WP_001005582.1 or ECEC4422_RS01585

2. 5-Hydroxykynurenamine Decarboxy-Lyase, EC 4.1.1.28
   5-hydroxykynurenine + H+ → 5-Hydroxykynurenamine + CO2  (cytosol)
   Genes: ECEC4422_RS01585 or WP_001005582.1

3. Acetyl Coenzyme A C-Acetyltransferase, EC 2.3.1.9
   2 Acetyl-CoA ⇌ Acetoacetyl-CoA + CoA  (cytosol)
   Genes: (ECEC4422_RS09465 or ECEC4422_RS02130) or (ECEC4422_RS07215 or WP_000656027.1 or ECEC4422_RS09465 or ECEC4422_RS02130)

4. anthranilate synthase, EC 4.1.3.27
   chorismate + L-glutamine → anthranilate + L-glutamate + H+ + Pyruvate  (cytosol)
   Genes: 1005528.3.1960_2_5.peg or 1005528.3.1961_1.peg

5. anthranilate phosphoribosyltransferase, EC 2.4.2.18
   anthranilate + 5-Phospho-alpha-D-ribose 1-diphosphate → Diphosphate + N-(5-Phospho-D-ribosyl)anthranilate  (cytosol)
   Genes: 1005528.3.1960_2_5.peg

6. phosphoribosylanthranilate isomerase, EC 5.3.1.24
   N-(5-Phospho-D-ribosyl)anthranilate ⇌ 1-(2-Carboxyphenylamino)-1-deoxy-D-ribulose 5-phosphate  (cytosol)
   Genes: 1005528.3.1959_9_6.peg

7. indole-3-glycerol-phosphate synthase, EC 4.1.1.48
   1-(2-Carboxyphenylamino)-1-deoxy-D-ribulose 5-phosphate + H+ → C-(3-Indolyl)-glycerol 3-phosphate + CO2 + H2O  (cytosol)
   Genes: 1005528.3.1959_9_6.peg

8. tryptophan synthase (indoleglycerol phosphate), EC 4.2.1.20
   C-(3-Indolyl)-glycerol 3-phosphate + L-serine → Glyceraldehyde 3-phosphate + H2O + L-tryptophan  (cytosol)
   Genes: 1005528.3.1957_10.peg or 1005528.3.1958_11.peg

9. (1S,2R)-1-C-(indol-3-yl)glycerol 3-phosphate, EC 4.2.1.20
   C-(3-Indolyl)-glycerol 3-phosphate ⇌ Glyceraldehyde 3-phosphate + Indole  (cytosol)
   Genes: (ECEC4422_RS15180 and ECEC4422_RS15185) or ECEC4422_RS21490

10. tryptophan synthase (indole), EC 4.2.1.122, 4.2.1.20
   Indole + L-serine → H2O + L-tryptophan  (cytosol)
   Genes: (ECEC4422_RS15185 and ECEC4422_RS15180) or ECEC4422_RS21490

11. L-Tryptophan Decarboxy-Lyase, EC 4.1.1.28
   H+ + L-tryptophan → CO2 + Tryptamine  (cytosol)
   Genes: WP_001005582.1 or ECEC4422_RS01585

12. Tryptophan 2-monooxygenase, EC 1.13.12.3
   O2 + L-tryptophan → CO2 + H2O + Indole-3-acetamide  (cytosol)

13. Tryptophanase (L-tryptophan) irreversible
   H2O + L-tryptophan → Indole + Ammonium + Pyruvate  (cytosol)

14. anthranilate synthase 2, EC 4.1.3.27
   chorismate + Ammonium → anthranilate + H2O + H+ + Pyruvate  (cytosol)
   Genes: (ECEC4422_RS15170 and ECEC4422_RS15165) or (WP_000052201.1 or ECEC4422_RS21675)

15. 5-(2-Formylethyl)-4,6-dihydroxypicolinate: NADP+ Oxidoreductase
   5-(beta-Formylethyl)-4,6-dihydroxypicolinate + H2O + NADP+ ⇌ 5-(beta-Carboxyethyl)-4,6-dihydroxypicolinate + 2 H+ + NADPH  (cytosol)
   Genes: WP_000799956.1 or ECEC4422_RS04465

16. 5-(2-Formylethyl)-4,6-dihydroxypicolinate: NAD+ Oxidoreductase
   5-(beta-Formylethyl)-4,6-dihydroxypicolinate + H2O + NAD+ ⇌ 5-(beta-Carboxyethyl)-4,6-dihydroxypicolinate + 2 H+ + NADH  (cytosol)
   Genes: WP_000799956.1 or ECEC4422_RS04465

17. Catalase, EC 1.11.1.6
   2 3-hydroxyanthranilate + 4 O2 → Cinnavalininate + 2 Hydrogen peroxide + 4 H+ + 2 superoxide  (cytosol)
   Genes: ECEC4422_RS22110 or WP_000488340.1 or ECEC4422_RS01645 or ECEC4422_RS12945

18. Picolinic Acid Decarboxylase, EC 4.1.1.45
   cis,cis-2-amino-3-(3-oxoprop-1-enyl)but-2-enedioate + H+ → 2-aminomuconate 6-semialdehyde(1-) + CO2  (cytosol)
   Genes: WP_001301499.1

Subsystem: Tryptophan metabolism